AGORA2 Escherichia coli P0304816 2: genome-scale metabolic model of Escherichia coli P0304816 2 (version 2.01)
AGORA2 reconstructs the metabolism of human-associated microbes: drafts from KBase/ModelSEED refined with the DEMETER pipeline (Heinken et al. 2023, PMID 36658342).

The model has 3197 reactions, 2611 metabolites and 918 genes. Metabolites by compartment: cytosol 1499, extracellular space 556, periplasm 556.

Subsystems (reactions, genes):
- Transport, periplasmatic: 1145, 0
- Exchange/demand reaction: 578, 108
- Glycerophospholipid metabolism: 190, 28
- Drug metabolism: 185, 4
- Fatty acid synthesis: 127, 10
- Nucleotide interconversion: 77, 48
- Reactions with no subsystem: 38, 12
- Cell wall biosynthesis: 36, 23
- Arginine and proline metabolism: 35, 29
- Glycolysis/gluconeogenesis: 33, 41
- Lipopolysaccharide biosynthesis: 30, 22
- Valine, leucine, and isoleucine metabolism: 29, 28
- Ubiquinone and other terpenoid-quinone biosynthesis: 28, 17
- Pentose phosphate pathway: 28, 20
- Phenylalanine metabolism: 27, 28
- Citric acid cycle: 25, 35
- Pyruvate metabolism: 24, 35
- Folate metabolism: 24, 19
- Pyrimidine synthesis: 23, 17
- Glycine, serine, alanine, and threonine metabolism: 22, 27
- Methionine and cysteine metabolism: 20, 21
- Vitamin B12 metabolism: 20, 11
- Starch and sucrose metabolism: 20, 14
- Peptide metabolism: 18, 8
- NAD metabolism: 18, 16
- Biotin metabolism: 17, 9
- Fructose and mannose metabolism: 17, 20
- Glyoxylate and dicarboxylate metabolism: 17, 25
- Tyrosine metabolism: 16, 16
- Pentose and glucuronate interconversions: 16, 15
- Terpenoid backbone biosynthesis: 16, 9
- Lysine metabolism: 15, 12
- Purine catabolism: 15, 17
- Thiamine metabolism: 14, 14
- Vitamin B2 metabolism: 14, 13
- Vitamin B6 metabolism: 13, 13
- Aminosugar metabolism: 13, 12
- Purine synthesis: 13, 12
- CoA synthesis: 12, 10
- Histidine metabolism: 12, 9
- Pyrimidine catabolism: 12, 7
- Propanoate metabolism: 11, 14
- Glutamate metabolism: 11, 19
- Tryptophan metabolism: 11, 10
- Galactose metabolism: 11, 11
- Fatty acid oxidation: 10, 7
- Alanine and aspartate metabolism: 10, 13
- Butanoate metabolism: 9, 8
- Heme synthesis: 9, 7
- Sulfur metabolism: 8, 10
- Urea cycle: 7, 10
- Ascorbate and aldarate metabolism: 6, 4
- Nitrogen metabolism: 6, 3
- Glutathione metabolism: 5, 12
- Unassigned: 5, 3
- Nucleotide salvage pathway: 4, 4
- Others: 4, 5
- Cholesterol metabolism: 4, 3
- Bile acid metabolism: 3, 0
- Tetrahydrobiopterin metabolism: 3, 2
- Plant polysaccharide degradation: 3, 1
- Inositol phosphate metabolism: 3, 1
- ROS detoxification: 3, 7
- Aminobenzoate degradation: 2, 2
- Beta-alanine metabolism: 2, 2
- Biosynthesis of siderophore group nonribosomal peptides: 2, 2
- Nucleotide sugar metabolism: 2, 5
- tRNA Charging: 2, 2
- Carbon fixation pathways in prokaryotes: 1, 2
- Benzoate degradation: 1, 0
- Transport, extracellular: 1, 0
- Heparan sulfate degradation: 1, 2
- Miscellaneous: 1, 2
- Squalene and cholesterol synthesis: 1, 1
- Oxidative phosphorylation: 1, 1
- Selenoamino acid metabolism: 1, 1
- Naphthalene degradation: 1, 1